Achromobacter xylosoxidans GCA_016027035.1 (cristalzucsd/Achromobacter_xylosoxidans): genome-scale metabolic model of Achromobacter xylosoxidans
File GCA_016027035.mat in the GitHub repository cristalzucsd/Achromobacter_xylosoxidans.

The model has 2122 reactions, 1770 metabolites and 1172 genes. Metabolites by compartment: cytoplasm 1014, periplasm 394, extracellular 362.
The model file names no subsystems; reactions are grouped by the subsystem or pathway that their identifiers have in BiGG, VMH, KEGG or MetaCyc, so a group may be only a fragment of its pathway.

Subsystems (reactions, genes):
- Exchange and demand reactions: 356, 0
- Transport, Inner Membrane: 260, 218
- Cofactor and Prosthetic Group Biosynthesis: 190, 153
- Alternate Carbon Metabolism: 169, 152
- Glycerophospholipid metabolism: 159, 31
- Nucleotide Salvage Pathway: 126, 59
- Cell Envelope Biosynthesis: 113, 66
- Transport, Outer Membrane Porin: 92, 38
- Inorganic Ion Transport and Metabolism: 78, 50
- Membrane Lipid Metabolism: 43, 42
- Lipopolysaccharide Biosynthesis / Recycling: 41, 34
- Transport: 40, 3
- Arginine and proline metabolism: 35, 32
- Murein Recycling: 32, 25
- Oxidative Phosphorylation: 29, 72
- Purine and Pyrimidine Biosynthesis: 27, 22
- Transport, Outer Membrane: 27, 13
- Tyrosine, Tryptophan, and Phenylalanine Metabolism: 22, 38
- Glycolysis / Gluconeogenesis: 19, 24
- Threonine and Lysine Metabolism: 19, 23
- Reactions with no subsystem: 19, 9
- Glycine and Serine Metabolism: 18, 31
- Methionine Metabolism: 17, 19
- Nitrogen metabolism: 17, 18
- Valine, leucine, and isoleucine metabolism: 16, 21
- Histidine metabolism: 14, 18
- Murein Biosynthesis: 14, 12
- Cysteine Metabolism: 12, 24
- Citric Acid Cycle: 11, 23
- Pentose phosphate pathway: 11, 11
- Pyruvate metabolism: 10, 14
- Alanine and Aspartate Metabolism: 9, 8
- Anaplerotic Reactions: 8, 12
- Folate Metabolism: 8, 18
- Metabolite Repair: 8, 2
- Methylglyoxal Metabolism: 6, 8
- Glutamate metabolism: 6, 12
- Intracellular demand: 6, 0
- Glyoxylate Metabolism: 5, 5
- Tyrosine metabolism: 4, 4
- Amino Acid Metabolism: 4, 0
- Valine, leucine and isoleucine degradation: 3, 7
- ROS Detoxification: 2, 6
- Alternate Carbon: 2, 1
- Biomass and maintenance functions: 2, 2
- Butanoate metabolism: 1, 2
- Nucleotides and nucleic acids: 1, 1
- Other Amino Acid Metabolism: 1, 3
- Selenoamino acid metabolism: 1, 1
- Cofactor and Prosthetic Group Metabolism: 1, 7
- Iron uptake and metabolism: 1, 1
- Benzoate degradation: 1, 10
- Glutathione metabolism: 1, 1
- Terpenoid backbone biosynthesis: 1, 1
- Glycine, serine and threonine metabolism: 1, 1
- Alternate Carbon and Nitrogen source, Amines and Polyamines Metabolism: 1, 1
- Sulfite metabolism: 1, 1
- Riboflavin metabolism: 1, 1

Biomass reaction E. coli biomass objective function (iML1515) - core - with 75.37 GAM estimate: 0.000714625 10-Formyltetrahydrofolate [cytoplasm] + 0.000714625 Pyridoxal 5'-phosphate [cytoplasm] + 0.000492846 Two disacharide linked murein units, tripeptide crosslinked tetrapeptide (A2pm->D-ala) (middle of chain) [periplasm] + 0.192098 L-Threonine [cytoplasm] + 0.000714625 Reduced glutathione [cytoplasm] + 0.000714625 Thiamine diphosphate [cytoplasm] + 0.000255337 Nickel [cytoplasm] + 0.000546247 Manganese [cytoplasm] + 2.24322e-05 Molybdopterin guanine dinucleotide [cytoplasm] + 0.000714625 Siroheme [cytoplasm] + 0.279582 L-Serine [cytoplasm] + 0.176177 CTP [cytoplasm] + 0.000894083 Acetyl-CoA [cytoplasm] + 0.237993 L-Arginine [cytoplasm] + 0.315858 L-Aspartate [cytoplasm] + 0.00109567 Two linked disacharide tripeptide murein units (uncrosslinked, middle of chain) [periplasm] + 0.000714625 5-Methyltetrahydrofolate [cytoplasm] + 0.00586762 Nicotinamide adenine dinucleotide [cytoplasm] + 0.00685773 Magnesium [cytoplasm] + 0.438244 L-Methionine [cytoplasm] + 0.010287 Ammonium [cytoplasm] + 0.000714625 Chorismate [cytoplasm] + 0.000269566 Zinc [cytoplasm] + 0.000714625 Ubiquinol-8 [cytoplasm] + 0.550902 L-Tyrosine [cytoplasm] + 0.0116256 L-Cysteine [cytoplasm] + 0.000714625 S-Adenosyl-L-methionine [cytoplasm] + 0.280834 L-Tryptophan [cytoplasm] + 0.111063 L-Lysine [cytoplasm] + 75.4606 ATP [cytoplasm] + 0.000714625 5,6,7,8-Tetrahydrofolate [cytoplasm] + 0.0197853 DTTP [cytoplasm] + 0.126409 Phosphatidylethanolamine (dihexadecanoyl, n-C16:0) [periplasm] + 0.0303372 Phosphatidylglycerol (dihexadecanoyl, n-C16:0) [periplasm] + 0.302691 Glycogen [cytoplasm] + 0.0417704 DCTP [cytoplasm] + 0.00842653 Cardiolipin (tetrahexadecanoyl, n-C16:0) [periplasm] + 0.000282021 Cardiolipin (tetraoctadec-11-enoyl, n-C18:1) [periplasm] + 0.00423127 Phosphatidylethanolamine (dioctadec-11-enoyl, n-C18:1) [periplasm] + 1.97629e-05 Co2+ [cytoplasm] + 0.0834495 UTP [cytoplasm] + 0.154303 Potassium [cytoplasm] + 0.00530832 Fe2+ [cytoplasm] + 0.0197611 DATP [cytoplasm] + 0.00143246 Nicotinamide adenine dinucleotide phosphate [cytoplasm] + 0.169985 L-Glutamate [cytoplasm] + 0.385286 L-Isoleucine [cytoplasm] + 0.000714625 Heme O [cytoplasm] + 0.00438347 Two linked disacharide tetrapeptide murein units (uncrosslinked, middle of chain) [periplasm] + 0.0839953 L-Glutamine [cytoplasm] + 0.00101551 Phosphatidylglycerol (dioctadec-11-enoyl, n-C18:1) [periplasm] + 0.00617235 Iron (Fe3+) [cytoplasm] + 2.24322e-05 Molybdopterin cytosine dinucleotide [cytoplasm] + 0.166992 L-Alanine [cytoplasm] + 0.537977 L-Phenylalanine [cytoplasm] + 0.000714625 5,10-Methylenetetrahydrofolate [cytoplasm] + 0.000560476 Copper [cytoplasm] + 0.000176253 Undecaprenyl diphosphate [cytoplasm] + 0.0152015 KDO(2)-lipid IV(A) [extracellular] + 70.457 H2O [cytoplasm] + 0.00411464 Calcium [cytoplasm] + 0.0813022 Glycine [cytoplasm] + 9.93425e-05 Malonyl CoA [cytoplasm] + 0.00443805 Two disacharide linked murein units, tetrapeptide corsslinked tetrapeptide (A2pm->D-ala) (middle of chain) [periplasm] + 0.00411464 Chloride [cytoplasm] + 0.00802618 Phosphatidylethanolamine (dihexadec-9enoyl, n-C16:1) [periplasm] + 0.00822014 L-Histidine [cytoplasm] + 2.05534e-05 [2Fe-2S] iron-sulfur cluster [cytoplasm] + 0.000714625 Riboflavin [cytoplasm] + 0.00192628 Phosphatidylglycerol (dihexadec-9-enoyl, n-C16:1) [periplasm] + 0.00342926 Sulfate [cytoplasm] + 0.106617 Putrescine [cytoplasm] + 0.17603 GTP [cytoplasm] + 6.4092e-06 Biotin [cytoplasm] + 0.000714625 Protoheme [cytoplasm] + 0.00107354 Nicotinamide adenine dinucleotide phosphate - reduced [cytoplasm] + 0.241178 L-Valine [cytoplasm] + 0.319096 L-Proline [cytoplasm] + 5.53361e-06 Molybdate [cytoplasm] + 0.000205534 [4Fe-4S] iron-sulfur cluster [cytoplasm] + 0.000144207 Nicotinamide adenine dinucleotide - reduced [cytoplasm] + 0.00184585 Coenzyme A [cytoplasm] + 0.192098 L-Asparagine [cytoplasm] + 0.315858 L-Leucine [cytoplasm] + 0.00054824 Three disacharide linked murein units (tetrapeptide crosslinked tetrapeptide (A2pm->D-ala) & tetrapeptide corsslinked tetrapeptide (A2pm->D-ala)) (middle of chain) [periplasm] + 0.0417354 DGTP [cytoplasm] + 0.000714625 Flavin adenine dinucleotide oxidized [cytoplasm] + 0.000314051 Succinyl-CoA [cytoplasm] + 0.000535079 Cardiolipin (tetrahexadec-9-enoyl, n-C16:1) [periplasm] => 75.3772 H+ [cytoplasm] + 75.3772 ADP [cytoplasm] + 75.3741 Phosphate [cytoplasm] + 0.642056 Diphosphate [cytoplasm]

Biomass reaction E. coli biomass objective function (iML1515) - WT - with 75.37 GAM estimate: 0.000223 10-Formyltetrahydrofolate [cytoplasm] + 0.000223 Pyridoxal 5'-phosphate [cytoplasm] + 0.000605 Two disacharide linked murein units, tripeptide crosslinked tetrapeptide (A2pm->D-ala) (middle of chain) [periplasm] + 0.246506 L-Threonine [cytoplasm] + 0.000223 Adenosylcobalamin [cytoplasm] + 0.000223 Reduced glutathione [cytoplasm] + 0.000223 Thiamine diphosphate [cytoplasm] + 0.000307 Nickel [cytoplasm] + 0.000658 Manganese [cytoplasm] + 7e-06 Molybdopterin guanine dinucleotide [cytoplasm] + 0.000223 Siroheme [cytoplasm] + 0.209684 L-Serine [cytoplasm] + 0.129799 CTP [cytoplasm] + 0.000279 Acetyl-CoA [cytoplasm] + 0.28742 L-Arginine [cytoplasm] + 0.234232 L-Aspartate [cytoplasm] + 0.001345 Two linked disacharide tripeptide murein units (uncrosslinked, middle of chain) [periplasm] + 0.000223 5-Methyltetrahydrofolate [cytoplasm] + 0.001787 Nicotinamide adenine dinucleotide [cytoplasm] + 0.008253 Magnesium [cytoplasm] + 0.149336 L-Methionine [cytoplasm] + 0.012379 Ammonium [cytoplasm] + 0.000223 Chorismate [cytoplasm] + 0.000324 Zinc [cytoplasm] + 0.000223 Ubiquinol-8 [cytoplasm] + 0.133993 L-Tyrosine [cytoplasm] + 0.088988 L-Cysteine [cytoplasm] + 0.000223 S-Adenosyl-L-methionine [cytoplasm] + 0.055234 L-Tryptophan [cytoplasm] + 0.333448 L-Lysine [cytoplasm] + 75.5522 ATP [cytoplasm] + 0.000223 5,6,7,8-Tetrahydrofolate [cytoplasm] + 0.024805 DTTP [cytoplasm] + 0.044164 Phosphatidylethanolamine (dihexadecanoyl, n-C16:0) [periplasm] + 0.010599 Phosphatidylglycerol (dihexadecanoyl, n-C16:0) [periplasm] + 0.154187 Glycogen [cytoplasm] + 0.025612 DCTP [cytoplasm] + 0.002944 Cardiolipin (tetrahexadecanoyl, n-C16:0) [periplasm] + 0.00118 Cardiolipin (tetraoctadec-11-enoyl, n-C18:1) [periplasm] + 0.008151 Core oligosaccharide lipid A [extracellular] + 0.017704 Phosphatidylethanolamine (dioctadec-11-enoyl, n-C18:1) [periplasm] + 2.4e-05 Co2+ [cytoplasm] + 0.140101 UTP [cytoplasm] + 0.18569 Potassium [cytoplasm] + 0.006388 Fe2+ [cytoplasm] + 0.024805 DATP [cytoplasm] + 0.000112 Nicotinamide adenine dinucleotide phosphate [cytoplasm] + 0.255712 L-Glutamate [cytoplasm] + 0.006744 Spermidine [cytoplasm] + 0.282306 L-Isoleucine [cytoplasm] + 0.000223 Heme O [cytoplasm] + 0.005381 Two linked disacharide tetrapeptide murein units (uncrosslinked, middle of chain) [periplasm] + 0.255712 L-Glutamine [cytoplasm] + 0.004249 Phosphatidylglycerol (dioctadec-11-enoyl, n-C18:1) [periplasm] + 0.007428 Iron (Fe3+) [cytoplasm] + 7e-06 Molybdopterin cytosine dinucleotide [cytoplasm] + 0.499149 L-Alanine [cytoplasm] + 0.180021 L-Phenylalanine [cytoplasm] + 0.000223 5,10-Methylenetetrahydrofolate [cytoplasm] + 0.000223 2-Demethylmenaquinol 8 [cytoplasm] + 0.000674 Copper [cytoplasm] + 3e-06 Lipoate (protein bound) [cytoplasm] + 5.5e-05 Undecaprenyl diphosphate [cytoplasm] + 70.0288 H2O [cytoplasm] + 0.004952 Calcium [cytoplasm] + 0.595297 Glycine [cytoplasm] + 3.1e-05 Malonyl CoA [cytoplasm] + 0.005448 Two disacharide linked murein units, tetrapeptide corsslinked tetrapeptide (A2pm->D-ala) (middle of chain) [periplasm] + 0.000223 Menaquinol 8 [cytoplasm] + 0.004952 Chloride [cytoplasm] + 0.03435 Phosphatidylethanolamine (dihexadec-9enoyl, n-C16:1) [periplasm] + 0.092056 L-Histidine [cytoplasm] + 2.5e-05 [2Fe-2S] iron-sulfur cluster [cytoplasm] + 0.000223 Riboflavin [cytoplasm] + 0.008244 Phosphatidylglycerol (dihexadec-9-enoyl, n-C16:1) [periplasm] + 0.004126 Sulfate [cytoplasm] + 0.03327 Putrescine [cytoplasm] + 0.209121 GTP [cytoplasm] + 2e-06 Biotin [cytoplasm] + 0.000223 Protoheme [cytoplasm] + 0.000335 Nicotinamide adenine dinucleotide phosphate - reduced [cytoplasm] + 0.411184 L-Valine [cytoplasm] + 0.214798 L-Proline [cytoplasm] + 7e-06 Molybdate [cytoplasm] + 0.000248 [4Fe-4S] iron-sulfur cluster [cytoplasm] + 4.5e-05 Nicotinamide adenine dinucleotide - reduced [cytoplasm] + 0.000168 Coenzyme A [cytoplasm] + 0.234232 L-Asparagine [cytoplasm] + 0.437778 L-Leucine [cytoplasm] + 0.000223 Enterochelin [cytoplasm] + 0.000673 Three disacharide linked murein units (tetrapeptide crosslinked tetrapeptide (A2pm->D-ala) & tetrapeptide corsslinked tetrapeptide (A2pm->D-ala)) (middle of chain) [periplasm] + 0.025612 DGTP [cytoplasm] + 0.000223 Flavin adenine dinucleotide oxidized [cytoplasm] + 9.8e-05 Succinyl-CoA [cytoplasm] + 0.00229 Cardiolipin (tetrahexadec-9-enoyl, n-C16:1) [periplasm] => 75.3772 H+ [cytoplasm] + 75.3772 ADP [cytoplasm] + 75.3732 Phosphate [cytoplasm] + 0.749831 Diphosphate [cytoplasm]